One subsystem of AGORA2 Enterococcus faecalis OG1X, a genome-scale metabolic model of Enterococcus faecalis OG1X, version 2.01: 117 reactions and 7 genes.

1. 2-methylpropionyl-ACPmalonyl-[acyl-carrier-protein] C-acyltransferase (decarboxylating), EC 2.3.1.41
   2-methylpropionyl-ACP,isobutyryl-ACP + proton + Malonyl-[acyl-carrier protein] -> 4-methyl-3-oxo-pentanoyl-ACP + acyl carrier protein + Carbon dioxide  (cytosol)
   Genes: (OG1X_RS09045 or OG1X_RS06720) and OG1X_RS09070

2. 4-methyl-3-oxo-pentanoyl-ACPNADP+ oxidoreductase, EC 1.1.1.100
   4-methyl-3-oxo-pentanoyl-ACP + proton + Nicotinamide adenine dinucleotide phosphate - reduced <-> 4-methyl-3-hydroxy-pentanoyl-ACP + Nicotinamide adenine dinucleotide phosphate  (cytosol)
   Genes: OG1X_RS09050

3. 3-methylbutanoyl-ACPmalonyl-[acyl-carrier-protein] C-acyltransferase (decarboxylating), EC 2.3.1.41
   3-methylbutanoyl-ACP,isovaleryl-ACP + proton + Malonyl-[acyl-carrier protein] -> 5-methyl-3-oxo-hexanoyl-ACP + acyl carrier protein + Carbon dioxide  (cytosol)
   Genes: OG1X_RS09070 and (OG1X_RS09045 or OG1X_RS06720)

4. 5-methyl-3-oxo-hexanoyl-ACPNADP+ oxidoreductase, EC 1.1.1.100
   5-methyl-3-oxo-hexanoyl-ACP + proton + Nicotinamide adenine dinucleotide phosphate - reduced <-> 5-methyl-3-hydroxy-hexanoyl-ACP + Nicotinamide adenine dinucleotide phosphate  (cytosol)
   Genes: OG1X_RS09050

5. 5-methyl-3-hydroxy-hexanoyl-ACP hydro-lyase, EC 4.2.1.59
   5-methyl-3-hydroxy-hexanoyl-ACP -> 5-methyl-trans-hex-2-enoyl-ACP + Water  (cytosol)

6. 5-methyl-trans-hex-2-enoyl-ACPNAD+ oxidoreductase (A-specific), EC 1.3.1.9
   5-methyl-trans-hex-2-enoyl-ACP + proton + Nicotinamide adenine dinucleotide - reduced -> 5-methyl-hexanoyl-ACP + Nicotinamide adenine dinucleotide  (cytosol)
   Genes: OG1X_RS06715

7. 5-methyl-hexanoyl-ACPmalonyl-[acyl-carrier-protein] C-acyltransferase (decarboxylating), EC 2.3.1.41
   5-methyl-hexanoyl-ACP + proton + Malonyl-[acyl-carrier protein] -> 7-methyl-3-oxo-octanoyl-ACP + acyl carrier protein + Carbon dioxide  (cytosol)
   Genes: OG1X_RS09070 and (OG1X_RS09045 or OG1X_RS06720)

8. 7-methyl-3-oxo-octanoyl-ACPNADP+ oxidoreductase, EC 1.1.1.100
   7-methyl-3-oxo-octanoyl-ACP + proton + Nicotinamide adenine dinucleotide phosphate - reduced <-> 7-methyl-3-hydroxy-octanoyl-ACP + Nicotinamide adenine dinucleotide phosphate  (cytosol)
   Genes: OG1X_RS09050

9. 7-methyl-3-hydroxy-octanoyl-ACP hydro-lyase, EC 4.2.1.59
   7-methyl-3-hydroxy-octanoyl-ACP -> 7-methyl-trans-oct-2-enoyl-ACP + Water  (cytosol)

10. 7-methyl-trans-oct-2-enoyl-ACPNAD+ oxidoreductase (A-specific), EC 1.3.1.9
   7-methyl-trans-oct-2-enoyl-ACP + proton + Nicotinamide adenine dinucleotide - reduced -> 7-methyl-octanoyl-ACP + Nicotinamide adenine dinucleotide  (cytosol)
   Genes: OG1X_RS06715

11. 7-methyl-octanoyl-ACPmalonyl-[acyl-carrier-protein] C-acyltransferase (decarboxylating), EC 2.3.1.41
   7-methyl-octanoyl-ACP + proton + Malonyl-[acyl-carrier protein] -> 9-methyl-3-oxo-decanoyl-ACP + acyl carrier protein + Carbon dioxide  (cytosol)
   Genes: (OG1X_RS09045 or OG1X_RS06720) and OG1X_RS09070

12. 9-methyl-3-oxo-decanoyl-ACPNADP+ oxidoreductase, EC 1.1.1.100
   9-methyl-3-oxo-decanoyl-ACP + proton + Nicotinamide adenine dinucleotide phosphate - reduced <-> 9-methyl-3-hydroxy-decanoyl-ACP + Nicotinamide adenine dinucleotide phosphate  (cytosol)
   Genes: OG1X_RS09050

13. 9-methyl-3-hydroxy-decanoyl-ACP hydro-lyase, EC 4.2.1.59
   9-methyl-3-hydroxy-decanoyl-ACP -> 9-methyl-trans-dec-2-enoyl-ACP + Water  (cytosol)

14. 9-methyl-trans-dec-2-enoyl-ACPNAD+ oxidoreductase (A-specific), EC 1.3.1.9
   9-methyl-trans-dec-2-enoyl-ACP + proton + Nicotinamide adenine dinucleotide - reduced -> 9-methyl-decanoyl-ACP + Nicotinamide adenine dinucleotide  (cytosol)
   Genes: OG1X_RS06715

15. 9-methyl-decanoyl-ACPmalonyl-[acyl-carrier-protein] C-acyltransferase (decarboxylating), EC 2.3.1.41
   9-methyl-decanoyl-ACP + proton + Malonyl-[acyl-carrier protein] -> 11-methyl-3-oxo-dodecanoyl-ACP + acyl carrier protein + Carbon dioxide  (cytosol)
   Genes: (OG1X_RS09045 or OG1X_RS06720) and OG1X_RS09070

16. 11-methyl-3-oxo-dodecanoyl-ACPNADP+ oxidoreductase, EC 1.1.1.100
   11-methyl-3-oxo-dodecanoyl-ACP + proton + Nicotinamide adenine dinucleotide phosphate - reduced <-> 11-methyl-3-hydroxy-dodecanoyl-ACP + Nicotinamide adenine dinucleotide phosphate  (cytosol)
   Genes: OG1X_RS09050

17. 11-methyl-3-hydroxy-dodecanoyl-ACP hydro-lyase, EC 4.2.1.59
   11-methyl-3-hydroxy-dodecanoyl-ACP -> 11-methyl-trans-dodec-2-enoyl-ACP + Water  (cytosol)

18. 11-methyl-trans-dodec-2-enoyl-ACPNAD+ oxidoreductase (A-specific), EC 1.3.1.9
   11-methyl-trans-dodec-2-enoyl-ACP + proton + Nicotinamide adenine dinucleotide - reduced -> 11-methyl-dodecanoyl-ACP + Nicotinamide adenine dinucleotide  (cytosol)
   Genes: OG1X_RS06715

19. 11-methyl-dodecanoyl-ACPmalonyl-[acyl-carrier-protein] C-acyltransferase (decarboxylating), EC 2.3.1.41
   11-methyl-dodecanoyl-ACP + proton + Malonyl-[acyl-carrier protein] -> 13-methyl-3-oxo-tetra-decanoyl-ACP + acyl carrier protein + Carbon dioxide  (cytosol)
   Genes: (OG1X_RS09045 or OG1X_RS06720) and OG1X_RS09070

20. 13-methyl-3-oxo-tetra-decanoyl-ACPNADP+ oxidoreductase, EC 1.1.1.100
   13-methyl-3-oxo-tetra-decanoyl-ACP + proton + Nicotinamide adenine dinucleotide phosphate - reduced <-> 13-methyl-3-hydroxy-tetra-decanoyl-ACP + Nicotinamide adenine dinucleotide phosphate  (cytosol)
   Genes: OG1X_RS09050

21. 13-methyl-3-hydroxy-tetra-decanoyl-ACP hydro-lyase, EC 4.2.1.59
   13-methyl-3-hydroxy-tetra-decanoyl-ACP -> 13-methyl-trans-tetra-dec-2-enoyl-ACP + Water  (cytosol)

22. 13-methyl-trans-tetra-dec-2-enoyl-ACPNAD+ oxidoreductase (A-specific), EC 1.3.1.9
   13-methyl-trans-tetra-dec-2-enoyl-ACP + proton + Nicotinamide adenine dinucleotide - reduced -> 13-methyl-tetra-decanoyl-ACP + Nicotinamide adenine dinucleotide  (cytosol)
   Genes: OG1X_RS06715

23. 13-methyl-tetra-decanoyl-ACPmalonyl-[acyl-carrier-protein] C-acyltransferase (decarboxylating), EC 2.3.1.41
   13-methyl-tetra-decanoyl-ACP + proton + Malonyl-[acyl-carrier protein] -> 15-methyl-3-oxo-hexa-decanoyl-ACP + acyl carrier protein + Carbon dioxide  (cytosol)
   Genes: OG1X_RS09070 and (OG1X_RS06720 or OG1X_RS09045)

24. 15-methyl-3-oxo-hexa-decanoyl-ACPNADP+ oxidoreductase, EC 1.1.1.100
   15-methyl-3-oxo-hexa-decanoyl-ACP + proton + Nicotinamide adenine dinucleotide phosphate - reduced <-> 15-methyl-3-hydroxy-hexa-decanoyl-ACP + Nicotinamide adenine dinucleotide phosphate  (cytosol)
   Genes: OG1X_RS09050

25. 15-methyl-3-hydroxy-hexa-decanoyl-ACP hydro-lyase, EC 4.2.1.59
   15-methyl-3-hydroxy-hexa-decanoyl-ACP -> 15-methyl-trans-hexa-dec-2-enoyl-ACP + Water  (cytosol)

26. 15-methyl-trans-hexa-dec-2-enoyl-ACPNAD+ oxidoreductase (A-specific), EC 1.3.1.9
   15-methyl-trans-hexa-dec-2-enoyl-ACP + proton + Nicotinamide adenine dinucleotide - reduced -> 15-methyl-hexa-decanoyl-ACP + Nicotinamide adenine dinucleotide  (cytosol)
   Genes: OG1X_RS06715

27. 4-methyl-3-oxo-hexanoyl-ACPmalonyl-[acyl-carrier-protein] C-acyltransferase (decarboxylating), EC 2.3.1.41
   2-methylbutanoyl-ACP,2-methylbutyryl-ACP + proton + Malonyl-[acyl-carrier protein] -> 4-methyl-3-oxo-hexanoyl-ACP + acyl carrier protein + Carbon dioxide  (cytosol)
   Genes: OG1X_RS09070 and (OG1X_RS06720 or OG1X_RS09045)

28. 4-methyl-3-oxo-hexanoyl-ACPNADP+ oxidoreductase, EC 1.1.1.100
   4-methyl-3-oxo-hexanoyl-ACP + proton + Nicotinamide adenine dinucleotide phosphate - reduced <-> 4-methyl-3-hydroxy-hexanoyl-ACP + Nicotinamide adenine dinucleotide phosphate  (cytosol)
   Genes: OG1X_RS09050

29. 4-methyl-3-hydroxy-hexanoyl-ACP hydro-lyase, EC 4.2.1.59
   4-methyl-3-hydroxy-hexanoyl-ACP -> 4-methyl-trans-hex-2-enoyl-ACP + Water  (cytosol)

30. 4-methyl-trans-hex-2-enoyl-ACPNAD+ oxidoreductase (A-specific), EC 1.3.1.9
   4-methyl-trans-hex-2-enoyl-ACP + proton + Nicotinamide adenine dinucleotide - reduced -> 4-methyl-hexanoyl-ACP + Nicotinamide adenine dinucleotide  (cytosol)
   Genes: OG1X_RS06715

31. 4-methyl-hexanoyl-ACPmalonyl-[acyl-carrier-protein] C-acyltransferase (decarboxylating), EC 2.3.1.41
   4-methyl-hexanoyl-ACP + proton + Malonyl-[acyl-carrier protein] -> 6-methyl-3-oxo-octanoyl-ACP + acyl carrier protein + Carbon dioxide  (cytosol)
   Genes: OG1X_RS09070 and (OG1X_RS09045 or OG1X_RS06720)

32. 6-methyl-3-oxo-octanoyl-ACPNADP+ oxidoreductase, EC 1.1.1.100
   6-methyl-3-oxo-octanoyl-ACP + proton + Nicotinamide adenine dinucleotide phosphate - reduced <-> 6-methyl-3-hydroxy-octanoyl-ACP + Nicotinamide adenine dinucleotide phosphate  (cytosol)
   Genes: OG1X_RS09050

33. 6-methyl-3-hydroxy-octanoyl-ACP hydro-lyase, EC 4.2.1.59
   6-methyl-3-hydroxy-octanoyl-ACP -> 6-methyl-trans-oct-2-enoyl-ACP + Water  (cytosol)

34. 6-methyl-trans-oct-2-enoyl-ACPNAD+ oxidoreductase (A-specific), EC 1.3.1.9
   6-methyl-trans-oct-2-enoyl-ACP + proton + Nicotinamide adenine dinucleotide - reduced -> 6-methyl-octanoyl-ACP + Nicotinamide adenine dinucleotide  (cytosol)
   Genes: OG1X_RS06715

35. 6-methyl-octanoyl-ACPmalonyl-[acyl-carrier-protein] C-acyltransferase (decarboxylating), EC 2.3.1.41
   6-methyl-octanoyl-ACP + proton + Malonyl-[acyl-carrier protein] -> 8-methyl-3-oxo-decanoyl-ACP + acyl carrier protein + Carbon dioxide  (cytosol)
   Genes: OG1X_RS09070 and (OG1X_RS09045 or OG1X_RS06720)

36. 8-methyl-3-oxo-decanoyl-ACPNADP+ oxidoreductase, EC 1.1.1.100
   8-methyl-3-oxo-decanoyl-ACP + proton + Nicotinamide adenine dinucleotide phosphate - reduced <-> 8-methyl-3-hydroxy-decanoyl-ACP + Nicotinamide adenine dinucleotide phosphate  (cytosol)
   Genes: OG1X_RS09050

37. 8-methyl-3-hydroxy-decanoyl-ACP hydro-lyase, EC 4.2.1.59
   8-methyl-3-hydroxy-decanoyl-ACP -> 8-methyl-trans-dec-2-enoyl-ACP + Water  (cytosol)

38. 8-methyl-trans-dec-2-enoyl-ACPNAD+ oxidoreductase (A-specific), EC 1.3.1.9
   8-methyl-trans-dec-2-enoyl-ACP + proton + Nicotinamide adenine dinucleotide - reduced -> 8-methyl-decanoyl-ACP + Nicotinamide adenine dinucleotide  (cytosol)
   Genes: OG1X_RS06715

39. 8-methyl-decanoyl-ACPmalonyl-[acyl-carrier-protein] C-acyltransferase (decarboxylating), EC 2.3.1.41
   8-methyl-decanoyl-ACP + proton + Malonyl-[acyl-carrier protein] -> 10-methyl-3-oxo-dodecanoyl-ACP + acyl carrier protein + Carbon dioxide  (cytosol)
   Genes: (OG1X_RS06720 or OG1X_RS09045) and OG1X_RS09070

40. 10-methyl-3-oxo-dodecanoyl-ACPNADP+ oxidoreductase, EC 1.1.1.100
   10-methyl-3-oxo-dodecanoyl-ACP + proton + Nicotinamide adenine dinucleotide phosphate - reduced <-> 10-methyl-3-hydroxy-dodecanoyl-ACP + Nicotinamide adenine dinucleotide phosphate  (cytosol)
   Genes: OG1X_RS09050

41. 10-methyl-3-hydroxy-dodecanoyl-ACP hydro-lyase, EC 4.2.1.59
   10-methyl-3-hydroxy-dodecanoyl-ACP -> 10-methyl-trans-dodec-2-enoyl-ACP + Water  (cytosol)

42. 10-methyl-trans-dodec-2-enoyl-ACPNAD+ oxidoreductase (A-specific), EC 1.3.1.9
   10-methyl-trans-dodec-2-enoyl-ACP + proton + Nicotinamide adenine dinucleotide - reduced -> 10-methyl-dodecanoyl-ACP + Nicotinamide adenine dinucleotide  (cytosol)
   Genes: OG1X_RS06715

43. 10-methyl-dodecanoyl-ACPmalonyl-[acyl-carrier-protein] C-acyltransferase (decarboxylating), EC 2.3.1.41
   10-methyl-dodecanoyl-ACP + proton + Malonyl-[acyl-carrier protein] -> 12-methyl-3-oxo-tetra-decanoyl-ACP + acyl carrier protein + Carbon dioxide  (cytosol)
   Genes: OG1X_RS09070 and (OG1X_RS06720 or OG1X_RS09045)

44. 12-methyl-3-oxo-tetra-decanoyl-ACPNADP+ oxidoreductase, EC 1.1.1.100
   12-methyl-3-oxo-tetra-decanoyl-ACP + proton + Nicotinamide adenine dinucleotide phosphate - reduced <-> 12-methyl-3-hydroxy-tetra-decanoyl-ACP + Nicotinamide adenine dinucleotide phosphate  (cytosol)
   Genes: OG1X_RS09050

45. 12-methyl-3-hydroxy-tetra-decanoyl-ACP hydro-lyase, EC 4.2.1.59
   12-methyl-3-hydroxy-tetra-decanoyl-ACP -> 12-methyl-trans-tetra-dec-2-enoyl-ACP + Water  (cytosol)

46. 12-methyl-trans-tetra-dec-2-enoyl-ACPNAD+ oxidoreductase (A-specific), EC 1.3.1.9
   12-methyl-trans-tetra-dec-2-enoyl-ACP + proton + Nicotinamide adenine dinucleotide - reduced -> 12-methyl-tetra-decanoyl-ACP + Nicotinamide adenine dinucleotide  (cytosol)
   Genes: OG1X_RS06715

47. 12-methyl-tetra-decanoyl-ACPmalonyl-[acyl-carrier-protein] C-acyltransferase (decarboxylating), EC 2.3.1.41
   12-methyl-tetra-decanoyl-ACP + proton + Malonyl-[acyl-carrier protein] -> 14-methyl-3-oxo-hexa-decanoyl-ACP + acyl carrier protein + Carbon dioxide  (cytosol)
   Genes: OG1X_RS09070 and (OG1X_RS09045 or OG1X_RS06720)

48. 14-methyl-3-oxo-hexa-decanoyl-ACPNADP+ oxidoreductase, EC 1.1.1.100
   14-methyl-3-oxo-hexa-decanoyl-ACP + proton + Nicotinamide adenine dinucleotide phosphate - reduced <-> 14-methyl-3-hydroxy-hexa-decanoyl-ACP + Nicotinamide adenine dinucleotide phosphate  (cytosol)
   Genes: OG1X_RS09050

49. 14-methyl-3-hydroxy-hexa-decanoyl-ACP hydro-lyase, EC 4.2.1.59
   14-methyl-3-hydroxy-hexa-decanoyl-ACP -> 14-methyl-trans-hexa-dec-2-enoyl-ACP + Water  (cytosol)

50. 14-methyl-trans-hexa-dec-2-enoyl-ACPNAD+ oxidoreductase (A-specific), EC 1.3.1.9
   14-methyl-trans-hexa-dec-2-enoyl-ACP + proton + Nicotinamide adenine dinucleotide - reduced -> 14-methyl-hexa-decanoyl-ACP + Nicotinamide adenine dinucleotide  (cytosol)
   Genes: OG1X_RS06715

51. 10-methyl-trans-undec-2-enoyl-ACPNAD+ oxidoreductase (A-specific), EC 1.3.1.9
   10-methyl-trans-undec-2-enoyl-ACP + proton + Nicotinamide adenine dinucleotide - reduced -> 10-methyl-undecanoyl-ACP + Nicotinamide adenine dinucleotide  (cytosol)
   Genes: OG1X_RS06715

52. 10-methyl-undecanoyl-ACPmalonyl-[acyl-carrier-protein] C-acyltransferase (decarboxylating), EC 2.3.1.41
   10-methyl-undecanoyl-ACP + proton + Malonyl-[acyl-carrier protein] -> 12-methyl-3-oxo-tridecanoyl-ACP + acyl carrier protein + Carbon dioxide  (cytosol)
   Genes: OG1X_RS09070 and (OG1X_RS09045 or OG1X_RS06720)

53. 12-methyl-3-oxo-tridecanoyl-ACPNADP+ oxidoreductase, EC 1.1.1.100
   12-methyl-3-oxo-tridecanoyl-ACP + proton + Nicotinamide adenine dinucleotide phosphate - reduced <-> 12-methyl-3-hydroxy-tridecanoyl-ACP + Nicotinamide adenine dinucleotide phosphate  (cytosol)
   Genes: OG1X_RS09050

54. 12-methyl-trans-tridec-2-enoyl-ACPNAD+ oxidoreductase (A-specific), EC 1.3.1.9
   12-methyl-trans-tridec-2-enoyl-ACP + proton + Nicotinamide adenine dinucleotide - reduced -> 12-methyl-tridecanoyl-ACP + Nicotinamide adenine dinucleotide  (cytosol)
   Genes: OG1X_RS06715

55. 12-methyl-tridecanoyl-ACPmalonyl-[acyl-carrier-protein] C-acyltransferase (decarboxylating), EC 2.3.1.41
   12-methyl-tridecanoyl-ACP + proton + Malonyl-[acyl-carrier protein] -> 14-methyl-3-oxo-pentadecanoyl-ACP + acyl carrier protein + Carbon dioxide  (cytosol)
   Genes: (OG1X_RS06720 or OG1X_RS09045) and OG1X_RS09070

56. 14-methyl-3-oxo-pentadecanoyl-ACPNADP+ oxidoreductase, EC 1.1.1.100
   14-methyl-3-oxo-pentadecanoyl-ACP + proton + Nicotinamide adenine dinucleotide phosphate - reduced <-> 14-methyl-3-hydroxy-pentadecanoyl-ACP + Nicotinamide adenine dinucleotide phosphate  (cytosol)
   Genes: OG1X_RS09050

57. 14-methyl-trans-pentadec-2-enoyl-ACPNAD+ oxidoreductase (A-specific), EC 1.3.1.9
   14-methyl-trans-pentadec-2-enoyl-ACP + proton + Nicotinamide adenine dinucleotide - reduced -> 14-methyl-pentadecanoyl-ACP + Nicotinamide adenine dinucleotide  (cytosol)
   Genes: OG1X_RS06715

58. 4-methyl-trans-pent-2-enoyl-ACPNAD+ oxidoreductase (A-specific), EC 1.3.1.9
   4-methyl-trans-pent-2-enoyl-ACP + proton + Nicotinamide adenine dinucleotide - reduced -> 4-methyl-pentanoyl-ACP + Nicotinamide adenine dinucleotide  (cytosol)
   Genes: OG1X_RS06715

59. 4-methyl-pentanoyl-ACPmalonyl-[acyl-carrier-protein] C-acyltransferase (decarboxylating), EC 2.3.1.41
   4-methyl-pentanoyl-ACP + proton + Malonyl-[acyl-carrier protein] -> 6-methyl-3-oxo-heptanoyl-ACP + acyl carrier protein + Carbon dioxide  (cytosol)
   Genes: (OG1X_RS06720 or OG1X_RS09045) and OG1X_RS09070

60. 6-methyl-3-oxo-heptanoyl-ACPNADP+ oxidoreductase, EC 1.1.1.100
   6-methyl-3-oxo-heptanoyl-ACP + proton + Nicotinamide adenine dinucleotide phosphate - reduced <-> 6-methyl-3-hydroxy-heptanoyl-ACP + Nicotinamide adenine dinucleotide phosphate  (cytosol)
   Genes: OG1X_RS09050

61. 6-methyl-trans-hept-2-enoyl-ACPNAD+ oxidoreductase (A-specific), EC 1.3.1.9
   6-methyl-trans-hept-2-enoyl-ACP + proton + Nicotinamide adenine dinucleotide - reduced -> 6-methyl-heptanoyl-ACP + Nicotinamide adenine dinucleotide  (cytosol)
   Genes: OG1X_RS06715

62. 6-methyl-heptanoyl-ACPmalonyl-[acyl-carrier-protein] C-acyltransferase (decarboxylating), EC 2.3.1.41
   6-methyl-heptanoyl-ACP + proton + Malonyl-[acyl-carrier protein] -> 8-methyl-3-oxo-nonanoyl-ACP + acyl carrier protein + Carbon dioxide  (cytosol)
   Genes: OG1X_RS09070 and (OG1X_RS09045 or OG1X_RS06720)

63. 8-methyl-3-oxo-nonanoyl-ACPNADP+ oxidoreductase, EC 1.1.1.100
   8-methyl-3-oxo-nonanoyl-ACP + proton + Nicotinamide adenine dinucleotide phosphate - reduced <-> 8-methyl-3-hydroxy-nonanoyl-ACP + Nicotinamide adenine dinucleotide phosphate  (cytosol)
   Genes: OG1X_RS09050

64. 8-methyl-trans-non-2-enoyl-ACPNAD+ oxidoreductase (A-specific), EC 1.3.1.9
   8-methyl-trans-non-2-enoyl-ACP + proton + Nicotinamide adenine dinucleotide - reduced -> 8-methyl-nonanoyl-ACP + Nicotinamide adenine dinucleotide  (cytosol)
   Genes: OG1X_RS06715

65. 8-methyl-nonanoyl-ACPmalonyl-[acyl-carrier-protein] C-acyltransferase (decarboxylating), EC 2.3.1.41
   8-methyl-nonanoyl-ACP + proton + Malonyl-[acyl-carrier protein] -> 10-methyl-3-oxo-undecanoyl-ACP + acyl carrier protein + Carbon dioxide  (cytosol)
   Genes: (OG1X_RS06720 or OG1X_RS09045) and OG1X_RS09070

66. 10-methyl-3-oxo-undecanoyl-ACPNADP+ oxidoreductase, EC 1.1.1.100
   10-methyl-3-oxo-undecanoyl-ACP + proton + Nicotinamide adenine dinucleotide phosphate - reduced <-> 10-methyl-3-hydroxy-undecanoyl-ACP + Nicotinamide adenine dinucleotide phosphate  (cytosol)
   Genes: OG1X_RS09050

67. 3-hydroxyacyl-CoA dehydratase (3-hydroxybutanoyl-CoA), EC 4.2.1.17
   (S)-3-hydroxybutanoyl-CoA(4-) <-> crotonoyl-CoA(4-) + Water  (cytosol)
   Genes: WP_002357164.1

68. 3-hydroxyacyl-CoA dehydratase (3-hydroxyisobutyryl-CoA), EC 4.2.1.17
   2-Methylprop-2-enoyl-CoA + Water -> (S)-3-Hydroxyisobutyryl-CoA  (cytosol)
   Genes: WP_002357164.1

69. 3-hydroxyacyl-CoA dehydratase (3-hydroxyoctanoyl-CoA), EC 4.2.1.17
   (S)-3-Hydroxyoctanoyl-CoA <-> Water + trans-Oct-2-enoyl-CoA  (cytosol)
   Genes: WP_002357164.1

70. 3-hydroxyacyl-CoA dehydratase (3-hydroxydecanoyl-CoA), EC 4.2.1.17
   (S)-3-Hydroxydecanoyl-CoA <-> trans-Dec-2-enoyl-CoA + Water  (cytosol)
   Genes: WP_002357164.1

71. 3-hydroxyacyl-CoA dehydratase (3-hydroxydodecanoyl-CoA), EC 4.2.1.17
   (S)-3-Hydroxydodecanoyl-CoA <-> trans-Dodec-2-enoyl-CoA + Water  (cytosol)
   Genes: WP_002357164.1

72. 3-hydroxyacyl-CoA dehydratase (3-hydroxytetradecanoyl-CoA), EC 4.2.1.17
   (S)-3-Hydroxytetradecanoyl-CoA <-> Water + trans-Tetradec-2-enoyl-CoA  (cytosol)
   Genes: WP_002357164.1

73. 3-hydroxyacyl-CoA dehydratase (3-hydroxyhexadecanoyl-CoA), EC 4.2.1.17
   (S)-3-Hydroxyhexadecanoyl-CoA <-> Water + trans-Hexadec-2-enoyl-CoA  (cytosol)
   Genes: WP_002357164.1

74. 2-Methylprop-2-enoyl-CoA (2-Methylbut-2-enoyl-CoA), EC 4.2.1.17
   2-methylcrotonoyl-CoA(4-) + Water <-> (2S,3S)-3-hydroxy-2-methylbutanoyl-CoA(4-)  (cytosol)
   Genes: WP_002357164.1

75. Fatty-Acid- Coenzyme A Ligase (Tetradecanoate), EC 6.2.1.3
   ATP + Coenzyme A + tetradecanoate (n-C14:0) -> AMP + Diphosphate + Tetradecanoyl-CoA (n-C14:0CoA)  (cytosol)
   Genes: OG1X_RS06945

76. C160 Fatty Acid Activation, EC 6.2.1.3
   ATP + Coenzyme A + Hexadecanoate (n-C16:0) -> AMP + Palmitoyl-CoA (n-C16:0CoA) + Diphosphate  (cytosol)
   Genes: OG1X_RS06945

77. Fatty-Acid- Coenzyme A Ligase (Hexadecenoate)
   ATP + Coenzyme A + Hexadecenoate (n-C16:1) <-> AMP + Hexadecenoyl-CoA (n-C16:1CoA) + Diphosphate  (cytosol)
   Genes: OG1X_RS06945

78. C180 Fatty Acid Activation, EC 6.2.1.3
   ATP + Coenzyme A + octadecanoate (n-C18:0) -> AMP + Diphosphate + Stearoyl-CoA (n-C18:0CoA)  (cytosol)
   Genes: OG1X_RS06945

79. C181 Fatty Acid Activation, EC 6.2.1.3
   ATP + Coenzyme A + octadecenoate (n-C18:1) -> AMP + Octadecenoyl-CoA (n-C18:1CoA) + Diphosphate  (cytosol)
   Genes: OG1X_RS06945

80. fatty-acid--CoA ligase (ANTEISO15), EC 6.2.1.3
   ATP + Coenzyme A + Fatty acid (Anteiso-C15:0) <-> fa4coa,Anteiso-C15:0 CoA Anteisopentadecanoyl-CoA + AMP + Diphosphate  (cytosol)
   Genes: OG1X_RS06945

81. fatty-acid--CoA ligase (ANTEISO17), EC 6.2.1.3
   ATP + Coenzyme A + Fatty acid (Anteiso-C17:0) <-> fa12coa,Anteiso-C17:0 CoA Anteisoheptadecanoyl-CoA + AMP + Diphosphate  (cytosol)
   Genes: OG1X_RS06945

82. fatty-acid--CoA ligase (ISO14), EC 6.2.1.3
   ATP + Coenzyme A + Fatty acid (Iso-C14:0) <-> AMP + fa1coa,Iso-C14:0 CoA Isotetradecanoyl-CoA + Diphosphate  (cytosol)
   Genes: OG1X_RS06945

83. fatty-acid--CoA ligase (ISO15), EC 6.2.1.3
   ATP + Coenzyme A + Fatty acid (Iso-C15:0) <-> AMP + fa3coa,Iso-C15:0 CoA Isopentadecanoyl-CoA + Diphosphate  (cytosol)
   Genes: OG1X_RS06945

84. fatty-acid--CoA ligase (ISO16), EC 6.2.1.3
   ATP + Coenzyme A + Fatty acid (iso-C16:0) <-> AMP + fa6coa,Iso-C16:0 CoA Isohexadecanoyl-CoA + Diphosphate  (cytosol)
   Genes: OG1X_RS06945

85. fatty-acid--CoA ligase (ISO17), EC 6.2.1.3
   ATP + Coenzyme A + Fatty acid (Iso-C17:0) <-> AMP + fa11coa, Iso-C17:0 CoA Isoheptadecanoyl-CoA + Diphosphate  (cytosol)
   Genes: OG1X_RS06945

86. beta-ketoacyl-ACP synthase, EC 2.3.1.41
   Acetyl-ACP + proton + Malonyl-[acyl-carrier protein] -> acyl carrier protein + Acetoacetyl-ACP + Carbon dioxide  (cytosol)
   Genes: (OG1X_RS09045 or OG1X_RS06720) and OG1X_RS09070

87. 3-oxoacyl-[acyl-carrier-protein] reductase (n-C4:0), EC 1.1.1.100
   Acetoacetyl-ACP + proton + Nicotinamide adenine dinucleotide phosphate - reduced <-> (3R)-3-Hydroxyacyl-[acyl-carrier protein] + Nicotinamide adenine dinucleotide phosphate  (cytosol)
   Genes: OG1X_RS09050

88. 3-hydroxyacyl-[acyl-carrier-protein] dehydratase (n-C4:0), EC 4.2.1.59
   (3R)-3-Hydroxyacyl-[acyl-carrier protein] -> But-2-enoyl-[acyl-carrier protein] + Water  (cytosol)

89. enoyl-[acyl-carrier-protein] reductase (NADH) (n-C4:0), EC 1.3.1.9
   But-2-enoyl-[acyl-carrier protein] + proton + Nicotinamide adenine dinucleotide - reduced -> Butyryl-ACP (n-C4:0ACP) + Nicotinamide adenine dinucleotide  (cytosol)
   Genes: OG1X_RS06715

90. 3-oxoacyl-[acyl-carrier-protein] synthase (n-C6:0), EC 2.3.1.41
   Butyryl-ACP (n-C4:0ACP) + proton + Malonyl-[acyl-carrier protein] -> 3-Oxohexanoyl-[acyl-carrier protein] + acyl carrier protein + Carbon dioxide  (cytosol)
   Genes: OG1X_RS09070 and (OG1X_RS09045 or OG1X_RS06720)

91. 3-oxoacyl-[acyl-carrier-protein] reductase (n-C6:0), EC 1.1.1.100
   3-Oxohexanoyl-[acyl-carrier protein] + proton + Nicotinamide adenine dinucleotide phosphate - reduced <-> (R)-3-Hydroxyhexanoyl-[acyl-carrier protein] + Nicotinamide adenine dinucleotide phosphate  (cytosol)
   Genes: OG1X_RS09050

92. 3-hydroxyacyl-[acyl-carrier-protein] dehydratase (n-C6:0), EC 4.2.1.59
   (R)-3-Hydroxyhexanoyl-[acyl-carrier protein] -> Water + trans-Hex-2-enoyl-[acyl-carrier protein]  (cytosol)

93. enoyl-[acyl-carrier-protein] reductase (NADH) (n-C6:0), EC 1.3.1.9
   proton + Nicotinamide adenine dinucleotide - reduced + trans-Hex-2-enoyl-[acyl-carrier protein] -> Hexanoyl-ACP (n-C6:0ACP) + Nicotinamide adenine dinucleotide  (cytosol)
   Genes: OG1X_RS06715

94. 3-oxoacyl-[acyl-carrier-protein] synthase (n-C8:0), EC 2.3.1.41
   proton + Hexanoyl-ACP (n-C6:0ACP) + Malonyl-[acyl-carrier protein] -> 3-Oxooctanoyl-[acyl-carrier protein] + acyl carrier protein + Carbon dioxide  (cytosol)
   Genes: (OG1X_RS09045 or OG1X_RS06720) and OG1X_RS09070

95. 3-oxoacyl-[acyl-carrier-protein] reductase (n-C8:0), EC 1.1.1.100
   3-Oxooctanoyl-[acyl-carrier protein] + proton + Nicotinamide adenine dinucleotide phosphate - reduced <-> (R)-3-Hydroxyoctanoyl-[acyl-carrier protein] + Nicotinamide adenine dinucleotide phosphate  (cytosol)
   Genes: OG1X_RS09050

96. 3-hydroxyacyl-[acyl-carrier-protein] dehydratase (n-C8:0), EC 4.2.1.59
   (R)-3-Hydroxyoctanoyl-[acyl-carrier protein] -> Water + trans-Oct-2-enoyl-[acyl-carrier protein]  (cytosol)

97. enoyl-[acyl-carrier-protein] reductase (NADH) (n-C8:0), EC 1.3.1.9
   proton + Nicotinamide adenine dinucleotide - reduced + trans-Oct-2-enoyl-[acyl-carrier protein] -> Nicotinamide adenine dinucleotide + Octanoyl-ACP (n-C8:0ACP)  (cytosol)
   Genes: OG1X_RS06715

98. 3-oxoacyl-[acyl-carrier-protein] synthase (n-C10:0), EC 2.3.1.41
   proton + Malonyl-[acyl-carrier protein] + Octanoyl-ACP (n-C8:0ACP) -> 3-Oxodecanoyl-[acyl-carrier protein] + acyl carrier protein + Carbon dioxide  (cytosol)
   Genes: OG1X_RS09070 and (OG1X_RS06720 or OG1X_RS09045)

99. 3-oxoacyl-[acyl-carrier-protein] reductase (n-C10:0), EC 1.1.1.100
   3-Oxodecanoyl-[acyl-carrier protein] + proton + Nicotinamide adenine dinucleotide phosphate - reduced <-> (R)-3-Hydroxydecanoyl-[acyl-carrier protein] + Nicotinamide adenine dinucleotide phosphate  (cytosol)
   Genes: OG1X_RS09050

100. 3-hydroxyacyl-[acyl-carrier-protein] dehydratase (n-C10:0), EC 4.2.1.59
   (R)-3-Hydroxydecanoyl-[acyl-carrier protein] -> Water + trans-Dec-2-enoyl-[acyl-carrier protein]  (cytosol)

101. enoyl-[acyl-carrier-protein] reductase (NADH) (n-C10:0), EC 1.3.1.9
   proton + Nicotinamide adenine dinucleotide - reduced + trans-Dec-2-enoyl-[acyl-carrier protein] -> Decanoyl-ACP (n-C10:0ACP) + Nicotinamide adenine dinucleotide  (cytosol)
   Genes: OG1X_RS06715

102. 3-oxoacyl-[acyl-carrier-protein] synthase (n-C12:0), EC 2.3.1.41
   Decanoyl-ACP (n-C10:0ACP) + proton + Malonyl-[acyl-carrier protein] -> 3-Oxododecanoyl-[acyl-carrier protein] + acyl carrier protein + Carbon dioxide  (cytosol)
   Genes: (OG1X_RS06720 or OG1X_RS09045) and OG1X_RS09070

103. 3-oxoacyl-[acyl-carrier-protein] reductase (n-C12:0), EC 1.1.1.100
   3-Oxododecanoyl-[acyl-carrier protein] + proton + Nicotinamide adenine dinucleotide phosphate - reduced <-> (R)-3-Hydroxydodecanoyl-[acyl-carrier protein] + Nicotinamide adenine dinucleotide phosphate  (cytosol)
   Genes: OG1X_RS09050

104. 3-hydroxyacyl-[acyl-carrier-protein] dehydratase (n-C12:0), EC 4.2.1.59
   (R)-3-Hydroxydodecanoyl-[acyl-carrier protein] -> Water + trans-Dodec-2-enoyl-[acyl-carrier protein]  (cytosol)

105. enoyl-[acyl-carrier-protein] reductase (NADH) (n-C12:0), EC 1.3.1.9
   proton + Nicotinamide adenine dinucleotide - reduced + trans-Dodec-2-enoyl-[acyl-carrier protein] -> Dodecanoyl-ACP (n-C12:0ACP) + Nicotinamide adenine dinucleotide  (cytosol)
   Genes: OG1X_RS06715

106. 3-oxoacyl-[acyl-carrier-protein] synthase (n-C14:0), EC 2.3.1.41
   Dodecanoyl-ACP (n-C12:0ACP) + proton + Malonyl-[acyl-carrier protein] -> 3-Oxotetradecanoyl-[acyl-carrier protein] + acyl carrier protein + Carbon dioxide  (cytosol)
   Genes: (OG1X_RS06720 or OG1X_RS09045) and OG1X_RS09070

107. 3-oxoacyl-[acyl-carrier-protein] reductase (n-C14:0), EC 1.1.1.100
   3-Oxotetradecanoyl-[acyl-carrier protein] + proton + Nicotinamide adenine dinucleotide phosphate - reduced <-> (R)-3-Hydroxytetradecanoyl-[acyl-carrier protein] + Nicotinamide adenine dinucleotide phosphate  (cytosol)
   Genes: OG1X_RS09050

108. 3-hydroxyacyl-[acyl-carrier-protein] dehydratase (n-C14:0), EC 4.2.1.59
   (R)-3-Hydroxytetradecanoyl-[acyl-carrier protein] -> Water + trans-Tetradec-2-enoyl-[acyl-carrier protein]  (cytosol)

109. enoyl-[acyl-carrier-protein] reductase (NADH) (n-C14:0), EC 1.3.1.9
   proton + Nicotinamide adenine dinucleotide - reduced + trans-Tetradec-2-enoyl-[acyl-carrier protein] -> Myristoyl-ACP (n-C14:0ACP) + Nicotinamide adenine dinucleotide  (cytosol)
   Genes: OG1X_RS06715

110. 3-oxoacyl-[acyl-carrier-protein] synthase (n-C16:0), EC 2.3.1.41
   proton + Malonyl-[acyl-carrier protein] + Myristoyl-ACP (n-C14:0ACP) -> 3-Oxohexadecanoyl-[acyl-carrier protein] + acyl carrier protein + Carbon dioxide  (cytosol)
   Genes: (OG1X_RS09045 or OG1X_RS06720) and OG1X_RS09070

111. 3-oxoacyl-[acyl-carrier-protein] reductase (n-C16:0), EC 1.1.1.100
   3-Oxohexadecanoyl-[acyl-carrier protein] + proton + Nicotinamide adenine dinucleotide phosphate - reduced <-> R-3-hydroxypalmitoyl-[acyl-carrier protein] + Nicotinamide adenine dinucleotide phosphate  (cytosol)
   Genes: OG1X_RS09050

112. 3-hydroxyacyl-[acyl-carrier-protein] dehydratase (n-C16:0), EC 4.2.1.59
   R-3-hydroxypalmitoyl-[acyl-carrier protein] -> Water + trans-Hexadec-2-enoyl-[acyl-carrier protein]  (cytosol)

113. enoyl-[acyl-carrier-protein] reductase (NADH) (n-C16:0), EC 1.3.1.9
   proton + Nicotinamide adenine dinucleotide - reduced + trans-Hexadec-2-enoyl-[acyl-carrier protein] -> Nicotinamide adenine dinucleotide + Palmitoyl-ACP (n-C16:0ACP)  (cytosol)
   Genes: OG1X_RS06715

114. 3-oxoacyl-[acyl-carrier-protein] synthase (n-C18:0), EC 2.3.1.41
   proton + Malonyl-[acyl-carrier protein] + Palmitoyl-ACP (n-C16:0ACP) -> 3-Oxooctadecanoyl-[acyl-carrier protein] + acyl carrier protein + Carbon dioxide  (cytosol)
   Genes: OG1X_RS09070 and (OG1X_RS06720 or OG1X_RS09045)

115. 3-oxoacyl-[acyl-carrier-protein] reductase (n-C18:0), EC 1.1.1.100
   3-Oxooctadecanoyl-[acyl-carrier protein] + proton + Nicotinamide adenine dinucleotide phosphate - reduced <-> (R)-3-Hydroxyoctadecanoyl-[acyl-carrier protein] + Nicotinamide adenine dinucleotide phosphate  (cytosol)
   Genes: OG1X_RS09050

116. 3-hydroxyacyl-[acyl-carrier-protein] dehydratase (n-C18:0), EC 4.2.1.59
   (R)-3-Hydroxyoctadecanoyl-[acyl-carrier protein] -> Water + trans-octadec-2-enoyl-[acyl-carrier protein]  (cytosol)

117. enoyl-[acyl-carrier-protein] reductase (NADH) (n-C18:0), EC 1.3.1.9
   proton + Nicotinamide adenine dinucleotide - reduced + trans-octadec-2-enoyl-[acyl-carrier protein] -> Nicotinamide adenine dinucleotide + Octadecanoyl-ACP (n-C18:0ACP)  (cytosol)
   Genes: OG1X_RS06715

Subsystem: Fatty acid synthesis